Amino sugar and nucleotide sugar metabolism in Clostridiales bacterium UBA1701 / Clostridia bacterium CIM:MAG 26 (metagenomic species pangenome msp_0689)
Subsystem of Gut microbiome atlas model msp_0689, a genome-scale metabolic model of Clostridiales bacterium UBA1701 / Clostridia bacterium CIM:MAG 26 (metagenomic species pangenome msp_0689). It holds 14 reactions.
The model file names no subsystems; reactions are grouped by the subsystem or pathway that their identifiers have in BiGG, VMH, KEGG or MetaCyc, so a group may be only a fragment of its pathway.

1. ATP:D-glucosamine phosphotransferase (rxn01439), EC 2.7.1.1, 2.7.1.8
   ATP + GLUM => ADP + D-Glucosamine phosphate  (cytosol)

2. D-Glucosamine-6-phosphate ketol-isomerase(deaminating) (rxn00552), EC 3.5.99.6
   H2O + D-Glucosamine phosphate <=> NH3 + D-fructose-6-phosphate  (cytosol)

3. D-Glucosamine 1-phosphate 1,6-phosphomutase (rxn01485), EC 5.4.2.10, 5.4.2.2
   D-Glucosamine1-phosphate <=> D-Glucosamine phosphate  (cytosol)

4. N-Acetyl-D-glucosamine-6-phosphate amidohydrolase (rxn01484), EC 3.5.1.25
   H2O + N-Acetyl-D-glucosamine 6-phosphate => Acetate + D-Glucosamine phosphate  (cytosol)

5. Acetyl-CoA:D-glucosamine-1-phosphate N-acetyltransferase (rxn03638), EC 2.3.1.157, 2.3.1.4
   Acetyl-CoA + D-Glucosamine1-phosphate => CoA + H+ + N-Acetyl-D-glucosamine1-phosphate  (cytosol)

6. UTP:N-acetyl-alpha-D-glucosamine-1-phosphate uridylyltransferase (rxn00293), EC 2.7.7.23
   UTP + N-Acetyl-D-glucosamine1-phosphate <=> PPi + UDP-N-acetylglucosamine  (cytosol)

7. UDP-N-acetyl-D-glucosamine 2-epimerase (rxn00297), EC 5.1.3.14
   UDP-N-acetylglucosamine <=> UDP-N-acetyl-D-mannosamine  (cytosol)

8. rxn01953, EC 3.1.4.-, 5.1.3.14
   H2O + UDP-N-acetyl-D-mannosamine => UDP + N-Acetyl-D-mannosamine  (cytosol)

9. UDP-N-acetyl-D-mannosamine:NAD+ 1-oxidoreductase (rxn02377), EC 1.1.1.-
   H2O + 2 NAD + UDP-N-acetyl-D-mannosamine => 2 NADH + 3 H+ + UDP-N-acetyl-D-mannosaminouronate  (cytosol)

10. Phosphoenolpyruvate:UDP-N-acetyl-D-glucosamine (rxn00461), EC 2.5.1.7
   UDP-N-acetylglucosamine + Phosphoenolpyruvate <=> Phosphate + H+ + UDP-N-acetylglucosamine enolpyruvate  (cytosol)

11. UDP-N-acetylmuramate:NADP+ oxidoreductase (rxn02284), EC 1.1.1.158
   NADH + H+ + UDP-N-acetylglucosamine enolpyruvate => NAD + UDP-MurNAc  (cytosol)

12. UDP-N-acetylmuramate:NADP+ oxidoreductase (rxn02285), EC 1.1.1.158
   NADPH + H+ + UDP-N-acetylglucosamine enolpyruvate => NADP + UDP-MurNAc  (cytosol)

13. rxn04703, EC 1.1.1.-
   H2O + 2 NAD + UDP-N-acetyl-D-galactosamine => 2 NADH + 3 H+ + UDP-N-acetyl-D-galactosaminuronic acid  (cytosol)

14. rxn07474, EC 2.6.1.-
   2-Oxoglutarate + UDP-L-Ara4N => L-Glutamate + UDP-L-Ara4O  (cytosol)